Terpenoid backbone biosynthesis - Actinobacillus genomosp. 2
KEGG pathway agk00900
Organism: Actinobacillus genomosp. 2 (Prokaryotes > Bacteria > other Gammaproteobacteria > Actinobacillus)
Derived from the reference map by orthology, which does not show that the pathway is active here.
Class: Metabolism > Metabolism of terpenoids and polyketides

C5 isoprenoid biosynthesis, non-mevalonate pathway (module M00096, partly present):
1) D-Glyceraldehyde 3-phosphate + Pyruvate <=> 1-Deoxy-D-xylulose 5-phosphate. Pyruvate + D-Glyceraldehyde 3-phosphate <=> 1-Deoxy-D-xylulose 5-phosphate + CO2 (R05636, EC 2.2.1.7). Catalysed by 1-deoxy-D-xylulose-5-phosphate synthase: dxs (NYR60_01060).
2) 1-Deoxy-D-xylulose 5-phosphate => 2-C-Methyl-D-erythritol 4-phosphate. 2-C-Methyl-D-erythritol 4-phosphate + NADP+ <=> 1-Deoxy-D-xylulose 5-phosphate + NADPH + H+ (R05688, EC 1.1.1.267). Catalysed by 1-deoxy-D-xylulose-5-phosphate reductoisomerase: ispC (NYR60_03235).
3) 2-C-Methyl-D-erythritol 4-phosphate => 4-(Cytidine 5'-diphospho)-2-C-methyl-D-erythritol. 2-C-Methyl-D-erythritol 4-phosphate + CTP <=> 4-(Cytidine 5'-diphospho)-2-C-methyl-D-erythritol + Diphosphate (R05633, EC 2.7.7.60). Catalysed by 2-C-methyl-D-erythritol 4-phosphate cytidylyltransferase: ispD (NYR60_02510).
4) 4-(Cytidine 5'-diphospho)-2-C-methyl-D-erythritol => 2-Phospho-4-(cytidine 5'-diphospho)-2-C-methyl-D-erythritol. Reaction R05634. No gene is listed for this step.
5) 2-Phospho-4-(cytidine 5'-diphospho)-2-C-methyl-D-erythritol => 2-C-Methyl-D-erythritol 2,4-cyclodiphosphate. 2-Phospho-4-(cytidine 5'-diphospho)-2-C-methyl-D-erythritol <=> 2-C-Methyl-D-erythritol 2,4-cyclodiphosphate + CMP (R05637, EC 4.6.1.12). Catalysed by 2-C-methyl-D-erythritol 2,4-cyclodiphosphate synthase: ispF (NYR60_02505).
6) 2-C-Methyl-D-erythritol 2,4-cyclodiphosphate => 1-Hydroxy-2-methyl-2-butenyl 4-diphosphate. 2-C-Methyl-D-erythritol 2,4-cyclodiphosphate + 2 Reduced ferredoxin <=> 1-Hydroxy-2-methyl-2-butenyl 4-diphosphate + H2O + 2 Oxidized ferredoxin (R08689, EC 1.17.7.1). Catalysed by (E)-4-hydroxy-3-methylbut-2-enyl-diphosphate synthase: ispG (NYR60_00935). Alternatively: 1-Hydroxy-2-methyl-2-butenyl 4-diphosphate + H2O + Oxidized flavodoxin <=> 2-C-Methyl-D-erythritol 2,4-cyclodiphosphate + Reduced flavodoxin (R10859, EC 1.17.7.3). Catalysed by (E)-4-hydroxy-3-methylbut-2-enyl-diphosphate synthase: ispG.
7) 1-Hydroxy-2-methyl-2-butenyl 4-diphosphate => Isopentenyl diphosphate. 1-Hydroxy-2-methyl-2-butenyl 4-diphosphate + 2 Reduced ferredoxin + 2 H+ <=> Isopentenyl diphosphate + 2 Oxidized ferredoxin + H2O (R05884, EC 1.17.7.4). Catalysed by 4-hydroxy-3-methylbut-2-en-1-yl diphosphate reductase: ispH (NYR60_08335).
8) Isopentenyl diphosphate <=> Dimethylallyl diphosphate. Reaction R01123. No gene is listed for this step.

C10-C20 isoprenoid biosynthesis, bacteria (module M00364, partly present):
1) Dimethylallyl diphosphate + Isopentenyl diphosphate => Geranyl diphosphate. Dimethylallyl diphosphate + Isopentenyl diphosphate <=> Diphosphate + Geranyl diphosphate (R01658, EC 2.5.1.1). Catalysed by farnesyl diphosphate synthase: ispA (NYR60_02480).
2) Geranyl diphosphate + Isopentenyl diphosphate => trans,trans-Farnesyl diphosphate. Geranyl diphosphate + Isopentenyl diphosphate <=> Diphosphate + trans,trans-Farnesyl diphosphate (R02003, EC 2.5.1.10). Catalysed by farnesyl diphosphate synthase: ispA.
3) trans,trans-Farnesyl diphosphate + Isopentenyl diphosphate => Geranylgeranyl diphosphate. Reaction R02061. No gene is listed for this step.

Further reactions:
1-Hydroxy-2-methyl-2-butenyl 4-diphosphate => Dimethylallyl diphosphate. Dimethylallyl diphosphate + 2 Oxidized ferredoxin + H2O <=> 1-Hydroxy-2-methyl-2-butenyl 4-diphosphate + 2 Reduced ferredoxin + 2 H+ (R08210, EC 1.17.7.4). Catalysed by 4-hydroxy-3-methylbut-2-en-1-yl diphosphate reductase: ispH.
trans,trans-Farnesyl diphosphate => di-trans,poly-cis-Undecaprenyl diphosphate. trans,trans-Farnesyl diphosphate + 8 Isopentenyl diphosphate <=> di-trans,poly-cis-Undecaprenyl diphosphate + 8 Diphosphate (R06447, EC 2.5.1.31). Catalysed by undecaprenyl diphosphate synthase: uppS (NYR60_03195).
trans,trans-Farnesyl diphosphate => all-trans-Octaprenyl diphosphate. trans,trans-Farnesyl diphosphate + 5 Isopentenyl diphosphate <=> all-trans-Octaprenyl diphosphate + 5 Diphosphate (R09248, EC 2.5.1.90). Catalysed by octaprenyl-diphosphate synthase: ispB (NYR60_05770).
